Histidine metabolism in an organism or community that the file does not name
Subsystem of SRR9222294.asm1 (Gibbons-Lab/2021_microbiome_course_data), a genome-scale metabolic model of an organism or community that the file does not name. It holds 10 reactions and 5 genes.
The model file names no subsystems; reactions are grouped by the subsystem or pathway that their identifiers have in BiGG, VMH, KEGG or MetaCyc, so a group may be only a fragment of its pathway.

reaction | equation | compartment | EC | gene rule | PMID
HSTPT: Histidinol-phosphate transaminase | L-Glutamate + 3-(Imidazol-4-yl)-2-oxopropyl phosphate → 2-Oxoglutarate + L-Histidinol phosphate | cytosol | 2.6.1.9 | k79_145_121 or k79_80_15 | -
HISTP: Histidinol-phosphatase | H2O + L-Histidinol phosphate → L-Histidinol + Phosphate | cytosol | 3.1.3.15 | k79_79_127 | -
HDH: Histidinol dehydrogenase, cytosol | H2O + L-Histidinol + 2 NAD+ → 3 H+ + L-Histidine + 2 NADH | cytosol | 1.1.1.23 | - | -
HISDr: Histidase r | L-Histidine → Ammonium + Urocanate | cytosol | 4.3.1.3 | - | -
URCN: Urocanase | H2O + Urocanate → 4-Imidazolone-5-propanoate | cytosol | 4.2.1.49 | - | -
PRPPS: Phosphoribosylpyrophosphate synthetase | ATP + Alpha-D-Ribose 5-phosphate ⇌ AMP + H+ + 5-Phospho-alpha-D-ribose 1-diphosphate | cytosol | 2.7.6.1 | k79_51_70 | -
ATPPRT: ATP phosphoribosyltransferase | ATP + 5-Phospho-alpha-D-ribose 1-diphosphate → Diphosphate + 1-(5-Phosphoribosyl)-ATP | cytosol | 2.4.2.17 | - | -
PRATPP: Phosphoribosyl-ATP pyrophosphatase | H2O + 1-(5-Phosphoribosyl)-ATP → H+ + Diphosphate + 1-(5-Phosphoribosyl)-AMP | cytosol | 3.6.1.31 | k79_103_17 | -
PRAMPC: Phosphoribosyl-AMP cyclohydrolase | H2O + 1-(5-Phosphoribosyl)-AMP → 1-(5-Phosphoribosyl)-5-[(5-phosphoribosylamino)methylideneamino]imidazole-4-carboxamide | cytosol | 3.5.4.19 | - | -
PRMICI: 1-(5-phosphoribosyl)-5-[(5-phosphoribosylamino)methylideneamino)imidazole-4-carboxamide isomerase | 1-(5-Phosphoribosyl)-5-[(5-phosphoribosylamino)methylideneamino]imidazole-4-carboxamide ⇌ 5-[(5-phospho-1-deoxyribulos-1-ylamino)methylideneamino]-1-(5-phosphoribosyl)imidazole-4-carboxamide | cytosol | 5.3.1.16 | - | -